Path2Models BMID000000142785: Selenocompound metabolism
Organism: Enterococcus faecium DO
8 reactions and 8 genes.
The model assigns no subsystems; reactions are grouped by the KEGG pathway of their KEGG reaction, so a group may be only a fragment of its pathway. Arrows are two-way because the pipeline did not curate directions.

1. Hydrogen selenide:NADP+ oxidoreductase, EC 1.8.1.2, 1.8.1.9
   2 H(+) + 3 H2O + 3 NADP(+) + hydrogen selenide <=> 5 H(+) + selenous acid + 3 NADPH  (intracellular)
   Genes: HMPREF0351_11989 or HMPREF0351_12208

2. Selenomethionine:tRNAMet ligase (AMP-forming), EC 6.1.1.10
   diphosphate(3-) + AMP + Sem-tRNA(Met) <=> L-selenomethionine + ATP + tRNA(Met)  (intracellular)
   Genes: HMPREF0351_12258

3. 5-methyltetrahydropteroyltri-L-glutamate:L-selenohomocysteine Se-methyltransferase, EC 2.1.1.13, 2.1.1.14
   5 H(+) + L-selenomethionine + tetrahydropteroyltri-L-glutamate(4-) <=> 5 H(+) + selenohomocysteine + 5-methyltetrahydropteroyltri-L-glutamate(4-)  (intracellular)
   Genes: HMPREF0351_10715

4. Selenocystathionine L-homocysteine-lyase (deaminating), EC 4.4.1.8
   2 H(+) + NH4(+) + pyruvate + selenohomocysteine <=> 2 H(+) + L-selenocystathionine + H2O  (intracellular)
   Genes: HMPREF0351_10471 or HMPREF0351_12206

5. L-selenocysteine selenide-lyase (L-alanine-forming), EC 4.4.1.16
   H(+) + L-alanine zwitterion + an oxidized electron acceptor + hydrogen selenide <=> AH2 + L-selenocysteine zwitterion  (intracellular)
   Genes: HMPREF0351_10577

6. Se-methyl-L-selenocysteine methaneselenol-lyase (deaminating; pyruvate-forming), EC 4.4.1.16
   H2O + Se-methyl-L-selenocysteine zwitterion <=> NH4(+) + pyruvate + methylselenol  (intracellular)
   Genes: HMPREF0351_10577

7. methaneselenol:NADP+ oxidoreductase, EC 1.8.1.9
   2 H2O + 2 NADP(+) + methylselenol <=> 2 H(+) + Methylselenic acid + 2 NADPH  (intracellular)
   Genes: HMPREF0351_11989 or HMPREF0351_12208

8. selenophosphate:L-seryl-tRNASec selenium transferase, EC 2.9.1.1
   H(+) + phosphate + L-selenocysteinyl-tRNA(Sec) <=> selenophosphate + L-seryl-tRNA(Sec)  (intracellular)
   Genes: HMPREF0351_11041

Genes: HMPREF0351_11989, HMPREF0351_12208, HMPREF0351_12258, HMPREF0351_10577, HMPREF0351_11041, HMPREF0351_10471, HMPREF0351_12206, HMPREF0351_10715